Methylglyoxal Metabolism in an organism or community that the file does not name
Subsystem of ModelinRefCondition_btn (SystemsBioinformatics/cbmpy), a genome-scale metabolic model of an organism or community that the file does not name. It holds 3 reactions.
The model file names no subsystems; reactions are grouped by the subsystem or pathway that their identifiers have in BiGG, VMH, KEGG or MetaCyc, so a group may be only a fragment of its pathway.

reaction | equation | compartment | EC | gene rule | PMID
MGSA: methylglyoxal synthase | Dihydroxyacetone phosphate -> Phosphate + Methylglyoxal | cytosol | 4.2.3.3 | - | -
LGTHL: lactoylglutathione lyase | Reduced glutathione + Methylglyoxal <-> (R)-S-Lactoylglutathione | cytosol | 4.4.1.5 | - | -
GLYOX: hydroxyacylglutathione hydrolase | H2O + (R)-S-Lactoylglutathione -> H+ + Reduced glutathione + D-Lactate | cytosol | 3.1.2.6 | - | -